One subsystem of AGORA2 Escherichia coli KTE183, a genome-scale metabolic model of Escherichia coli KTE183, version 2.01: 31 reactions and 38 genes.

1. acyl-CoA dehydrogenase (Isobutiryl-CoA), EC 1.3.8.1
   2 isobutyryl-CoA(4-) + O2 => 2 2-Methylprop-2-enoyl-CoA + 2 H2O  (cytosol)
   Genes: A13C_RS04220

2. (2S)-alpha-Leucine 2,3-aminomutase
   L-leucine <=> (3R)-beta-Leucine  (cytosol)
   Genes: WP_001298341.1 or A13C_RS16925

3. dihydroxy-acid dehydratase (2,3-dihydroxy-3-methylbutanoate), EC 4.2.1.9
   (R)-2,3-Dihydroxy-3-methylbutanoate => 3-methyl-2-oxobutanoate + H2O  (cytosol)
   Genes: 1181729.3.3069.peg or 1181729.3.3691.peg

4. 3-methyl-2-oxobutanoate synthase, EC 2.3.3.13, 4.1.3.12
   3-Carboxy-3-hydroxy-4-methylpentanoate + CoA + H+ <=> 3-methyl-2-oxobutanoate + Acetyl-CoA + H2O  (cytosol)
   Genes: 1181729.3.3886.peg

5. Valine Transaminase, EC 2.6.1.42, 2.6.1.6
   2-Oxoglutarate + L-valine <=> 3-methyl-2-oxobutanoate + L-glutamate  (cytosol)
   Genes: 1181729.3.3068_18.peg

6. Valine-pyruvate aminotransferase, reversible, EC 2.6.1.66
   Pyruvate + L-valine <=> 3-methyl-2-oxobutanoate + L-alanine  (cytosol)
   Genes: 1181729.3.2878.peg

7. Isoleucine Transaminase, EC 2.6.1.42
   2-Oxoglutarate + L-isoleucine <=> 3-methyl-2-oxopentanoate + L-glutamate  (cytosol)
   Genes: 1181729.3.3068_18.peg

8. 2-oxoisovalerate dehydrogenase (acylating; 3-methyl-2-oxopentanoate), EC 1.2.1.25
   3-methyl-2-oxopentanoate + CoA + NAD+ => 2-methylbutanoyl-CoA(4-) + CO2 + NADH  (cytosol)

9. (S)-2-methylbutanoyl-CoA:oxygen 2,3-oxidoreductase, EC 1.3.8.1
   2 2-methylbutanoyl-CoA(4-) + O2 => 2 2-methylcrotonoyl-CoA(4-) + 2 H2O  (cytosol)
   Genes: A13C_RS04220

10. Leucine Transaminase, EC 2.6.1.42, 2.6.1.6, 2.6.1.67
   2-Oxoglutarate + L-leucine <=> 4-methyl-2-oxopentanoate + L-glutamate  (cytosol)
   Genes: 1181729.3.3068_18.peg

11. 2-oxoisovalerate dehydrogenase (acylating; 4-methyl-2-oxopentaoate), EC 1.2.1.25
   4-methyl-2-oxopentanoate + CoA + NAD+ <=> CO2 + Isovaleryl-CoA + NADH  (cytosol)

12. 3 hydroxyisobutyrate dehydrogenase, EC 1.1.1.31
   3-hydroxy-2-methylpropanoate + NAD+ => 2-methyl-3-oxopropanoate + H+ + NADH  (cytosol)
   Genes: A13C_RS08530 or A13C_RS16570

13. (2R,3S)-3-methylmalate:NAD+ oxidoreductase
   D-erythro-3-Methylmalate + NAD+ => 2-Oxobutanoate + CO2 + NADH  (cytosol)
   Genes: 1181729.3.3885.peg

14. (S)-2-Aceto-2-hydroxybutanoate pyruvate-lyase (carboxylating), EC 2.2.1.6
   2-Oxobutanoate + Hydroxy ethyl Thiamin diphosphate <=> (S)-2-Aceto-2-hydroxybutanoate + Thiamine diphosphate  (cytosol)
   Genes: 1181729.3.2982_7.peg or 1181729.3.2983_6.peg or 1181729.3.3066_6.peg or 1181729.3.3067_7.peg or 1181729.3.3890_6.peg or 1181729.3.3891_7.peg

15. (S)-2-Aceto-2-hydroxybutanoate isomerase, EC 1.1.1.86, 5.4.99.3
   (S)-2-Aceto-2-hydroxybutanoate <=> (R)-3-Hydroxy-3-methyl-2-oxopentanoate  (cytosol)
   Genes: (A13C_RS08990 or WP_001296589.1) or (A13C_RS08990 or WP_001296589.1)

16. (R)-2,3-Dihydroxy-3-methylpentanoate:NADP+ oxidoreductase, EC 1.1.1.86
   (R)-2,3-Dihydroxy-3-methylpentanoate + NADP+ <=> (R)-3-Hydroxy-3-methyl-2-oxopentanoate + H+ + NADPH  (cytosol)
   Genes: (WP_001296589.1 or A13C_RS08990) or (A13C_RS08990 or WP_001296589.1)

17. ketol-acid reductoisomerase (2-Acetolactate), EC 1.1.1.86
   (S)-2-Aceto-2-hydroxybutanoate + H+ + NADPH <=> (R)-2,3-Dihydroxy-3-methylpentanoate + NADP+  (cytosol)
   Genes: 1181729.3.3072.peg

18. Dihydroxy-acid dehydratase (2,3-dihydroxy-3-methylpentanoate), EC 4.2.1.9
   (R)-2,3-Dihydroxy-3-methylpentanoate => 3-methyl-2-oxopentanoate + H2O  (cytosol)
   Genes: 1181729.3.3069.peg or 1181729.3.3691.peg

19. pyruvatethiamin diphosphate acetaldehydetransferase, EC 2.2.1.6
   H+ + Pyruvate + Thiamine diphosphate => CO2 + Hydroxy ethyl Thiamin diphosphate  (cytosol)
   Genes: ((A13C_RS09020 or A13C_RS05065 or A13C_RS09445) and (WP_001350359.1 or A13C_RS09015 or A13C_RS05060 or A13C_RS09450)) or A13C_RS04875 or (WP_000168476.1 or WP_000751618.1)

20. 2-Acetolactate pyruvate-lyase (carboxylating), EC 2.2.1.6
   (S)-2-Acetolactate + Thiamine diphosphate <=> Hydroxy ethyl Thiamin diphosphate + Pyruvate  (cytosol)
   Genes: 1181729.3.2982_7.peg or 1181729.3.2983_6.peg or 1181729.3.3066_6.peg or 1181729.3.3067_7.peg or 1181729.3.3890_6.peg or 1181729.3.3891_7.peg

21. acetolactate synthase, EC 2.2.1.6
   H+ + 2 Pyruvate => (S)-2-Acetolactate + CO2  (cytosol)
   Genes: WP_000751618.1 or WP_000168476.1

22. (S)-2-Acetolactate isomerase, EC 5.4.99.3, 1.1.1.86
   (S)-2-Acetolactate <=> 2-Oxo-3-hydroxyisovalerate  (cytosol)
   Genes: 1181729.3.3072.peg

23. ketol-acid reductoisomerase (2,3-dihydroxy-3-methylbutanoate), EC 1.1.1.86
   (R)-2,3-Dihydroxy-3-methylbutanoate + NADP+ <=> 2-Oxo-3-hydroxyisovalerate + H+ + NADPH  (cytosol)
   Genes: 1181729.3.3072.peg

24. ketol-acid reductoisomerase (2,3-dihydroxy-3-methylbutanoate), EC 1.1.1.86
   (R)-2,3-Dihydroxy-3-methylbutanoate + NADP+ <=> (S)-2-Acetolactate + H+ + NADPH  (cytosol)
   Genes: 1181729.3.3072.peg

25. Lipoamide synthase, EC 1.2.4.1
   S-Acetyldihydrolipoamide + Thiamine diphosphate => Hydroxy ethyl Thiamin diphosphate + lipoamide  (cytosol)
   Genes: A13C_RS04875

26. 3-isopropylmalate dehydrogenase (EC 1.1.1.85)
   3-Carboxy-2-hydroxy-4-methylpentanoate + NAD+ <=> 3-Carboxy-4-methyl-2-oxopentanoate + H+ + NADH  (cytosol)
   Genes: 1181729.3.3885.peg

27. 2-Oxo-4-methyl-3-carboxypentanoate decarboxylation, EC 1.1.1.85
   3-Carboxy-4-methyl-2-oxopentanoate + H+ => 4-methyl-2-oxopentanoate + CO2  (cytosol)

28. 3-isopropylmalate dehydratase, EC 4.2.1.33
   3-Carboxy-2-hydroxy-4-methylpentanoate <=> 2-Isopropylmaleate + H2O  (cytosol)
   Genes: 1181729.3.3883_16.peg or 1181729.3.3884_15.peg

29. 2-isopropylmalate hydratase, EC 4.2.1.33
   2-Isopropylmaleate + H2O <=> 3-Carboxy-3-hydroxy-4-methylpentanoate  (cytosol)
   Genes: 1181729.3.3883_16.peg or 1181729.3.3884_15.peg

30. 2-Methylacetyl-CoA thiolase, EC 2.3.1.16
   2-methylacetoacetyl-CoA(4-) + CoA => Acetyl-CoA + Propanoyl-CoA  (cytosol)
   Genes: WP_000438714.1 or A13C_RS17130 or A13C_RS16565 or A13C_RS08535 or WP_000531977.1

31. (2R,3S)-2-methylmalyl-CoA hydro-lyase (2-methylfumaryl-CoA-forming)
   L-erythro-3-Methylmalyl-CoA <=> H2O + H+ + Mesaconyl-CoA  (cytosol)
   Genes: A13C_RS16570 or A13C_RS08530 or WP_001519183.1

Subsystem: Valine, leucine, and isoleucine metabolism